Path2Models BMID000000140769: Pentose phosphate pathway
Organism: Shigella flexneri 2a str. 2457T
32 reactions and 53 genes.
The model assigns no subsystems; reactions are grouped by the KEGG pathway of their KEGG reaction, so a group may be only a fragment of its pathway. Arrows are two-way because the pipeline did not curate directions.

reaction | equation | compartment | EC | gene rule | PMID
D-fructose-1,6-bisphosphate D-glyceraldehyde-3-phosphate-lyase (glycerone-phosphate-forming) | D-fructofuranose 1,6-bisphosphate(4-) ⇌ D-glyceraldehyde 3-phosphate + glycerone phosphate | intracellular | 4.1.2.13 | S2285 or S3110 or MetaCyc_S1565_MONOMER or MetaCyc_YIHT_MONOMER or MetaCyc_FBA_MONOMER | -
2-dehydro-3-deoxy-D-gluconate-6-phosphate D-glyceraldehyde-3-phosphate-lyase | pyruvate + D-glyceraldehyde 3-phosphate ⇌ 2-dehydro-3-deoxy-6-phosphonato-D-gluconate(3-) | intracellular | 4.1.2.-, 4.1.2.14 | S1926 or MetaCyc_EDA_MONOMER | -
ATP:2-dehydro-3-deoxy-D-gluconate 6-phosphotransferase | H(+) + 2-dehydro-3-deoxy-6-phosphonato-D-gluconate(3-) + ADP ⇌ ATP + 2-dehydro-3-deoxy-D-gluconate | intracellular | 2.7.1.45 | S4209 or MetaCyc_KDGK_MONOMER | -
6-Phospho-D-gluconate hydro-lyase(2-dehydro-3-deoxy-6-phospho-D-gluconate-forming) | H2O + 2-dehydro-3-deoxy-6-phosphonato-D-gluconate(3-) ⇌ 6-phosphonatooxy-D-gluconate | intracellular | 4.2.1.12 | S1927 or MetaCyc_EDD_MONOMER | -
6-phospho-D-gluconate:NADP+ 2-oxidoreductase (decarboxylating) | CO(2) + D-ribulose 5-phosphate(2-) + NADPH ⇌ 6-phosphonatooxy-D-gluconate + NADP(+) | intracellular | 1.1.1.-, 1.1.1.44 | S2212 or MetaCyc_GND_MONOMER | -
6-Phospho-D-glucono-1,5-lactone lactonohydrolase | H2O + 6-O-phosphono-D-glucono-1,5-lactone ⇌ H(+) + 6-phosphonatooxy-D-gluconate | intracellular | 3.1.1.31 | S0935 or MetaCyc_YBHE_MONOMER | -
ATP:D-Gluconate 6-phosphotransferase | H(+) + 6-phosphonatooxy-D-gluconate + ADP ⇌ ATP + D-gluconate | intracellular | 2.7.1.12 | S4303 or MetaCyc_GNTK_MONOMER | -
D-gluconate:NADP+ 2-oxidoreductase | H(+) + 2-dehydro-D-gluconate + NADPH ⇌ D-gluconate + NADP(+) | intracellular | 1.1.1.215 | S4182 | -
D-Gluconate:(acceptor) 2-oxidoreductase | H(+) + D-gluconate + FAD ⇌ H(+) + FADH2 + 2-dehydro-D-gluconate | intracellular | 1.1.99.3 | S4182 | -
D-Glucono-1,5-lactone lactonohydrolase | H2O + D-glucono-1,5-lactone ⇌ H(+) + D-gluconate | intracellular | 3.1.1.17 | - | -
D-glucose-6-phosphate:NADP+ 1-oxidoreductase | H(+) + 6-O-phosphono-D-glucono-1,5-lactone + NADPH ⇌ NADP(+) + beta-D-glucose 6-phosphate(2-) | intracellular | 1.1.1.49 | S1928 or MetaCyc_ZWF_MONOMER | -
alpha-D-Glucose 6-phosphate ketol-isomerase | alpha-D-glucose 6-phosphate(2-) ⇌ beta-D-glucose 6-phosphate(2-) | intracellular | 5.1.3.15, 5.3.1.9 | S3551 or S1558 | -
6-phospho-D-gluconate:NADP+ 2-oxidoreductase | H(+) + 6-phospho-2-dehydro-D-gluconate(3-) + NADPH ⇌ 6-phosphonatooxy-D-gluconate + NADP(+) | intracellular | 1.1.1.43 | MetaCyc_GND_MONOMER | -
2-deoxy-D-ribose-5-phosphate acetaldehyde-lyase (D-glyceraldehyde-3-phosphate-forming) | D-glyceraldehyde 3-phosphate + acetaldehyde ⇌ 2-deoxy-D-ribofuranose 5-phosphate(2-) | intracellular | 4.1.2.4 | S4684 or MetaCyc_DEOC_MONOMER | -
R02750 | H(+) + 2-deoxy-D-ribofuranose 5-phosphate(2-) + ADP ⇌ ATP + Deoxyribose | intracellular | 2.7.1.15 | S3932 | -
2-deoxy-D-ribose 1-phosphate 1,5-phosphomutase | 2-deoxy-alpha-D-ribose 1-phosphate(2-) ⇌ 2-deoxy-D-ribofuranose 5-phosphate(2-) | intracellular | 5.4.2.7 | S4686 or MetaCyc_DEOB_MONOMER | -
Sedoheptulose-7-phosphate:D-glyceraldehyde-3-phosphate glycolaldehyde transferase | sedoheptulose 7-phosphate(2-) + D-glyceraldehyde 3-phosphate ⇌ D-xylulose 5-phosphate(2-) + D-ribose 5-phosphate | intracellular | 2.2.1.1 | S2658 or S3127 or MetaCyc_TKTA_MONOMER or MetaCyc_TKTB_MONOMER | -
ATP:D-ribose-5-phosphate diphosphotransferase | H(+) + AMP + 5-phosphoribosyl diphosphate ⇌ ATP + D-ribose 5-phosphate | intracellular | 2.7.6.1 | S1294 or MetaCyc_PRSA_MONOMER | -
D-Ribose 1,5-phosphomutase | alpha-D-ribose 1-phosphate(2-) ⇌ D-ribose 5-phosphate | intracellular | 5.4.2.2, 5.4.2.7 | S4686 or S0616 or MetaCyc_DEOB_MONOMER | -
ATP:D-ribose 5-phosphotransferase | H(+) + ADP + D-ribose 5-phosphate ⇌ ATP + beta-D-ribose | intracellular | 2.7.1.15 | S3932 | -
D-ribose-5-phosphate aldose-ketose-isomerase | D-ribulose 5-phosphate(2-) ⇌ D-ribose 5-phosphate | intracellular | 5.3.1.20, 5.3.1.6 | S3099 or MetaCyc_RPIA_MONOMER | -
D-Ribulose-5-phosphate 3-epimerase | D-xylulose 5-phosphate(2-) ⇌ D-ribulose 5-phosphate(2-) | intracellular | 5.1.3.1 | S4358 or MetaCyc_RPE_MONOMER | -
D-arabino-hex-3-ulose-6-phosphate formaldehyde-lyase (D-ribulose-5-phosphate-forming) | D-ribulose 5-phosphate(2-) + formaldehyde ⇌ D-arabino-hex-3-ulose 6-phosphate(2-) | intracellular | 4.1.2.-, 4.1.2.43 | MetaCyc_SGAH_MONOMER | -
D-Fructose 6-phosphate:D-glyceraldehyde-3-phosphate glycolaldehyde transferase | D-xylulose 5-phosphate(2-) + D-erythrose 4-phosphate(2-) ⇌ D-glyceraldehyde 3-phosphate + beta-D-fructofuranose 6-phosphate(2-) | intracellular | 2.2.1.1 | S2658 or S3127 or MetaCyc_TKTA_MONOMER or MetaCyc_TKTB_MONOMER | -
sedoheptulose-7-phosphate:D-glyceraldehyde-3-phosphate glyceronetransferase | D-erythrose 4-phosphate(2-) + beta-D-fructofuranose 6-phosphate(2-) ⇌ sedoheptulose 7-phosphate(2-) + D-glyceraldehyde 3-phosphate | intracellular | 2.2.1.2 | S0008 or S2657 or MetaCyc_TALA_MONOMER or MetaCyc_MIPB_MONOMER or MetaCyc_TALB_MONOMER | -
ATP:D-fructose-6-phosphate 1-phosphotransferase | H(+) + D-fructofuranose 1,6-bisphosphate(4-) + ADP ⇌ ATP + beta-D-fructofuranose 6-phosphate(2-) | intracellular | 2.7.1.11 | S1624 or S3753 or S3744 or S4520 or MetaCyc_PFKB_MONOMER or MetaCyc_PFKA_MONOMER | -
D-Fructose-1,6-bisphosphate 1-phosphohydrolase | H2O + D-fructofuranose 1,6-bisphosphate(4-) ⇌ beta-D-fructofuranose 6-phosphate(2-) + phosphate | intracellular | 3.1.3.11 | S3744 or S4520 or S1624 or S3753 or MetaCyc_FBP_MONOMER | -
alpha-D-Glucose 6-phosphate ketol-isomerase | beta-D-fructofuranose 6-phosphate(2-) ⇌ alpha-D-glucose 6-phosphate(2-) | intracellular | 5.3.1.9 | S3551 or MetaCyc_PGI_MONOMER | -
ADP:D-fructose-6-phosphate 1-phosphotransferase | H(+) + AMP + D-fructofuranose 1,6-bisphosphate(4-) ⇌ ADP + beta-D-fructofuranose 6-phosphate(2-) | intracellular | 2.7.1.146 | S1624 or S3744 or S3753 or S4520 | -
D-glucose:ubiquinone oxidoreductase | D-glucono-1,5-lactone + Ubiquinol ⇌ D-glucopyranose + Ubiquinone | intracellular | 1.1.5.2 | S0123 | -
D-glucose:acceptor 1-oxidoreductase | AH2 + D-glucono-1,5-lactone ⇌ D-glucopyranose + an oxidized electron acceptor | intracellular | 1.1.99.10, 1.1.99.35 | S0123 | -
ATP:(R)-glycerate 2-phosphotransferase | H(+) + 2-phospho-D-glycerate + ADP ⇌ D-glycerate + ATP | intracellular | 2.7.1.165, 2.7.1.31 | - | -